jasmonic acid biosynthesis in Hyphomicrobium nitrativorans
Subsystem of Hyphomicrobium-nitrativorans (paromita98/RECONSTRUCTION-OF-GENOME-SCALE-METABOLIC-MODEL), a genome-scale metabolic model of Hyphomicrobium nitrativorans. It holds 21 reactions and 3 genes.

reaction | equation | compartment | EC | gene rule | PMID
rxn00598_c0: Succinyl-CoA:acetyl-CoA C-acyltransferase | CoA + 3-Oxoadipyl-CoA → Acetyl-CoA + Succinyl-CoA | cytosol | 2.3.1.9, 2.3.1.16 | NC_022997_1_2401796_2400543 | -
rxn00676_c0: acetyl-CoA:propanoyl-CoA 2-C-acetyltransferase | Acetyl-CoA + Propionyl-CoA ⇌ CoA + 2-Methylacetoacetyl-CoA | cytosol | 2.3.1.9, 2.3.1.16 | NC_022997_1_2401796_2400543 | -
rxn00874_c0: butanoyl-CoA:acetyl-CoA C-butanoyltransferase | Acetyl-CoA + Butyryl-CoA ⇌ CoA + 3-Oxohexanoyl-CoA | cytosol | 2.3.1.9, 2.3.1.16 | NC_022997_1_2401796_2400543 | -
rxn02680_c0: Octanoyl-CoA:acetyl-CoA C-acyltransferase | Acetyl-CoA + Octanoyl-CoA ⇌ CoA + 3-Oxodecanoyl-CoA | cytosol | 2.3.1.9, 2.3.1.16 | NC_022997_1_2401796_2400543 | -
rxn02804_c0: myristoyl-CoA:acetylCoA C-myristoyltransferase | Acetyl-CoA + Myristoyl-CoA ⇌ CoA + 3-Oxopalmitoyl-CoA | cytosol | 2.3.1.9, 2.3.1.16 | NC_022997_1_2401796_2400543 | -
rxn03243_c0: Decanoyl-CoA:acetyl-CoA C-acyltransferase | Acetyl-CoA + Decanoyl-CoA ⇌ CoA + 3-Oxododecanoyl-CoA | cytosol | 2.3.1.9, 2.3.1.16 | NC_022997_1_2401796_2400543 | -
rxn03248_c0: Hexanoyl-CoA:acetyl-CoA C-acyltransferase | Acetyl-CoA + Hexanoyl-CoA ⇌ CoA + 3-Oxooctanoyl-CoA | cytosol | 2.3.1.9, 2.3.1.16 | NC_022997_1_2401796_2400543 | -
rxn03796_c0: rxn03796 | CoA + Benzoyl acetyl-CoA ⇌ H+ + Acetyl-CoA + Benzoyl-CoA | cytosol | 2.3.1.9, 2.3.1.16 | NC_022997_1_2401796_2400543 | -
rxn05831_c0: Acyl-CoA:acetyl-CoA C-acyltransferase | Acetyl-CoA + Acyl-CoA ⇌ CoA + 3-Oxoacyl-CoA | cytosol | 2.3.1.9, 2.3.1.16 | NC_022997_1_2401796_2400543 | -
rxn06510_c0: Lauroyl-CoA:acetyl-CoA C-acyltransferase | Acetyl-CoA + Lauroyl-CoA ⇌ CoA + 3-Oxotetradecanoyl-CoA | cytosol | 2.3.1.9, 2.3.1.16 | NC_022997_1_2401796_2400543 | -
rxn07681_c0: rxn07681 | Acetyl-CoA + OPC6-CoA ⇌ CoA + 3-Oxo-OPC8-CoA | cytosol | 2.3.1.9, 2.3.1.16 | NC_022997_1_2401796_2400543 | -
rxn07685_c0: rxn07685 | Acetyl-CoA + OPC4-CoA ⇌ CoA + 3-Oxo-OPC6-CoA | cytosol | 2.3.1.9, 2.3.1.16 | NC_022997_1_2401796_2400543 | -
rxn07689_c0: rxn07689 | Acetyl-CoA + (+)-7-Isojasmonic acid CoA ⇌ CoA + 3-Oxo-OPC4-CoA | cytosol | 2.3.1.9, 2.3.1.16 | NC_022997_1_2401796_2400543 | -
rxn07727_c0: rxn07727 | Acetyl-CoA + (4Z,7Z,10Z,13Z,16Z,19Z)-Docosahexaenoyl-CoA ⇌ CoA + (6Z,9Z,12Z,15Z,18Z,21Z)-3-Oxotetracosahexa-6,9,12,15,18,21-enoyl-CoA | cytosol | 2.3.1.9, 2.3.1.16 | NC_022997_1_2401796_2400543 | -
rxn07743_c0: rxn07743 | Acetyl-CoA + (4Z,7Z,10Z,13Z,16Z)-Docosapentaenoyl-CoA ⇌ CoA + (6Z,9Z,12Z,15Z,18Z)-3-Oxotetracosapenta-6,9,12,15,18-enoyl-CoA | cytosol | 2.3.1.9, 2.3.1.16 | NC_022997_1_2401796_2400543 | -
rxn07880_c0: 7-methyl-3-oxo-6-octenoyl-CoA:acetyl-CoA C-acyltransferase | CoA + 7-Methyl-3-oxo-6-octenoyl-CoA ⇌ Acetyl-CoA + 5-Methylhex-4-enoyl-CoA | cytosol | 2.3.1.9, 2.3.1.16 | NC_022997_1_2401796_2400543 | -
rxn07884_c0: 3-methylcrotonyl-CoA:acetyl-CoA C-acyltransferase | CoA + 5-Methyl-3-oxo-4-hexenoyl-CoA ⇌ H+ + Acetyl-CoA + Dimethylacryloyl-CoA | cytosol | 2.3.1.9, 2.3.1.16 | NC_022997_1_2401796_2400543 | -
rxn02441_c0: 8-[(1R,2R)-3-oxo-2-{(Z)-pent-2-enyl}cyclopentyl]octanoate:NADP+ 4-oxidoreductase | NADP + OPC-8:0 ⇌ H+ + NADPH + 12-OPDA | cytosol | 1.3.1.42 | NC_022997_1_1790203_1789148 | -
rxn03288_c0: acetyl-CoA C-acyltransferase, putative / 3-ketoacyl-CoA thiolase, putative | CoA + 3alpha,7alpha-Dihydroxy-5beta-24-oxocholestanoyl-CoA → Propionyl-CoA + Chenodeoxyglycocholoyl-CoA | cytosol | 2.3.1.9, 2.3.1.16 | NC_022997_1_2401796_2400543 | -
rxn05824_c0: Acyl-CoA hydrolase | H2O + Acyl-CoA → 2 H+ + CoA + Carboxylic acid | cytosol | 3.1.2.20 | NC_022997_1_446775_447590 | -
rxn08767_c0: 3-ketoacyl-CoA thiolase | CoA + 3-Oxostearoyl-CoA → H+ + Acetyl-CoA + Palmitoyl-CoA | cytosol | 2.3.1.9, 2.3.1.16 | NC_022997_1_2401796_2400543 | -